# Cardiolipin Biosynthesis CL(i-14:0/i-12:0/i-18:0/a-17:0)[rac] (SMP0377779)

Organism: Homo sapiens
Category: Metabolite Pathway / Metabolic

## Description
Cardiolipin (CL) is an important component of the inner mitochondrial membrane where it constitutes about 20% of the total lipid composition. It is essential for the optimal function of numerous enzymes that are involved in mitochondrial energy metabolism (Wikipedia). Cardiolipin biosynthesis occurs mainly in the mitochondria, but there also exists an alternative synthesis route for CDP-diacylglycerol that takes place in the endoplasmic reticulum. This second route may supplement this pathway. All membrane-localized enzymes are coloured dark green in the image. First, dihydroxyacetone phosphate (or glycerone phosphate) from glycolysis is used by the cytosolic enzyme glycerol-3-phosphate dehydrogenase [NAD(+)] to synthesize sn-glycerol 3-phosphate. Second, the mitochondrial outer membrane enzyme glycerol-3-phosphate acyltransferase esterifies an acyl-group to the sn-1 position of sn-glycerol 3-phosphate to form 1-acyl-sn-glycerol 3-phosphate (lysophosphatidic acid or LPA). Third, the enzyme 1-acyl-sn-glycerol-3-phosphate acyltransferase converts LPA into phosphatidic acid (PA or 1,2-diacyl-sn-glycerol 3-phosphate) by esterifying an acyl-group to the sn-2 position of the glycerol backbone. PA is then transferred to the inner mitochondrial membrane to continue cardiolipin synthesis. Fourth, magnesium-dependent phosphatidate cytidylyltransferase catalyzes the conversion of PA into CDP-diacylglycerol. Fifth, CDP-diacylglycerol--glycerol-3-phosphate 3-phosphatidyltransferase synthesizes phosphatidylglycerophosphate (PGP). Sixth, phosphatidylglycerophosphatase and protein-tyrosine phosphatase dephosphorylates PGP to form phosphatidylglycerol (PG). Last, cardiolipin synthase catalyzes the synthesis of cardiolipin by transferring a phosphatidyl group from a second CDP-diacylglycerol to PG. It requires a divalent metal cation cofactor.

## Reactions among these elements
1. Dihydroxyacetone phosphate + NADH => Glycerol 3-phosphate + NAD; enzyme: Glycerol-3-phosphate dehydrogenase [NAD(+)], cytoplasmic (GPD1)
2. Isotetradecanoyl-CoA + Glycerol 3-phosphate => Coenzyme A + LysoPA(i-14:0/0:0); enzyme: Glycerol-3-phosphate acyltransferase (GPAM)
3. LysoPA(i-14:0/0:0) + Isododecanoyl-CoA => PA(i-14:0/i-12:0) + Coenzyme A; enzyme: 1-Acyl-sn-glycerol-3-phosphate acyltransferase epsilon (AGPAT5)
4. Cytidine triphosphate + PA(i-14:0/i-12:0) => Pyrophosphate + CDP-DG(i-14:0/i-12:0); enzyme: Phosphatidate cytidylyltransferase 2 (CDS2)
5. CDP-DG(i-14:0/i-12:0) + Glycerol 3-phosphate => PGP(i-14:0/i-12:0) + Cytidine monophosphate; enzyme: CDP-diacylglycerol--glycerol-3-phosphate 3-phosphatidyltransferase, mitochondrial (PGS1)

## Proteins
Glycerol-3-phosphate dehydrogenase [NAD(+)], cytoplasmic (GPD1, P21695); 1-Acyl-sn-glycerol-3-phosphate acyltransferase epsilon (AGPAT5, Q9NUQ2); Phosphatidate cytidylyltransferase 2 (CDS2, O95674); CDP-diacylglycerol--glycerol-3-phosphate 3-phosphatidyltransferase, mitochondrial (PGS1, Q32NB8); Phosphatidylglycerophosphatase and protein-tyrosine phosphatase 1 (PTPMT1, Q8WUK0); Cardiolipin synthase (CRLS1, Q9UJA2); Glycerol-3-phosphate acyltransferase

## Genes in the diagram
GPAM

## Metabolites
CDP-DG(i-14:0/i-12:0); CDP-DG(i-18:0/a-17:0); Coenzyme A; Cytidine monophosphate; Cytidine triphosphate; Dihydroxyacetone phosphate; Glycerol 3-phosphate; Hydrogen Ion; Isododecanoyl-CoA; Isotetradecanoyl-CoA; LysoPA(i-14:0/0:0); NAD; NADH; PA(i-14:0/i-12:0); PG(16:0/16:0); PGP(i-14:0/i-12:0); Phosphate; Pyrophosphate; Water

## References
PMID 16678169, PMID 21173190, PMID 22409430, PMID 16460752, PMID 24549054, PMID 7772607, PMID 14702039, PMID 17974005